Latilactobacillus_curvatus_ELA204023_testmultiplegenomes (TheMEMOLab/SalmonMicrobialGenomeAtlas_SMGA): Cysteine and methionine metabolism
Organism: Latilactobacillus curvatus
6 reactions and 6 genes.
The model file names no subsystems; reactions are grouped by the subsystem or pathway that their identifiers have in BiGG, VMH, KEGG or MetaCyc, so a group may be only a fragment of its pathway.

- ATP + H2O + L-Methionine => Phosphate + H+ + Diphosphate + S-Adenosyl-L-methionine in the cytosol. ATP L methionine S adenosyltransferase (EC 2.5.1.6), encoded by Latilactobacillus_curvatus_ELA204023__testmultiplegenomes.RAST.CDS.305.
- H2O + S-Adenosyl-L-homocysteine <=> Adenine + S-Ribosyl-L-homocysteine in the cytosol. S Adenosyl L homocysteine homocysteinylribohydrolase (EC 3.2.2.9), encoded by Latilactobacillus_curvatus_ELA204023__testmultiplegenomes.RAST.CDS.865.
- H2O + 5-Methylthioadenosine <=> Adenine + 5-Methylthio-D-ribose in the cytosol. Methylthioadenosine methylthioribohydrolase (EC 3.2.2.16, 3.2.2.9), encoded by Latilactobacillus_curvatus_ELA204023__testmultiplegenomes.RAST.CDS.865 and Latilactobacillus_curvatus_ELA204023__testmultiplegenomes.RAST.CDS.865.
- H+ + 3-Sulfino-L-alanine <=> L-Alanine + Sulfur dioxide in the cytosol. 3 Sulfino L alanine 4 carboxy lyase (EC 4.1.1.12), encoded by Latilactobacillus_curvatus_ELA204023__testmultiplegenomes.RAST.CDS.1073.
- 2-Oxoglutarate + L-Cysteine <=> L-Glutamate + Mercaptopyruvate in the cytosol. L Cysteine 2 oxoglutarate aminotransferase (EC 2.6.1.1, 2.6.1.3), encoded by Latilactobacillus_curvatus_ELA204023__testmultiplegenomes.RAST.CDS.42.
- H2O + L-Methionine + Oxidized thioredoxin <=> Reduced thioredoxin + L-Methionine Sulfoxide in the cytosol. L methionine oxidized thioredoxin S oxidoreductase (EC 1.8.4.13, 1.8.4.14), encoded by Latilactobacillus_curvatus_ELA204023__testmultiplegenomes.RAST.CDS.1456 or Latilactobacillus_curvatus_ELA204023__testmultiplegenomes.RAST.CDS.556.

Genes: Latilactobacillus_curvatus_ELA204023__testmultiplegenomes.RAST.CDS.305, Latilactobacillus_curvatus_ELA204023__testmultiplegenomes.RAST.CDS.865, Latilactobacillus_curvatus_ELA204023__testmultiplegenomes.RAST.CDS.1073, Latilactobacillus_curvatus_ELA204023__testmultiplegenomes.RAST.CDS.42, Latilactobacillus_curvatus_ELA204023__testmultiplegenomes.RAST.CDS.1456, Latilactobacillus_curvatus_ELA204023__testmultiplegenomes.RAST.CDS.556